superpathway of fermentation (Chlamydomonas reinhardtii) in Pseudomonas putida KT2440
Subsystem of RA7 (SystemsBioinformatics/pub-data), a genome-scale metabolic model of Pseudomonas putida KT2440. It holds 4 reactions and 6 genes.

1. phosphotransacetylase;phosphate acetyltransferase (PHOSACETYLTRANS-RXN), EC 2.3.1.8
   acetyl-CoA + phosphate <-> acetyl phosphate + CoA  (system)
   Genes: PP_0774

2. acetate kinase (ACETATEKIN-RXN), EC 2.7.2.1
   acetate + ATP <-> acetyl phosphate + ADP  (system)
   Genes: PP_1457

3. D-lactate dehydrogenase (DLACTDEHYDROGNAD-RXN), EC 1.1.1.28
   NADH + H+ + pyruvate -> (R)-lactate + NAD+  (system)
   Genes: PP_1649 or PP_3225

4. alcohol dehydrogenase;ethanol dehydrogenase;NAD-dependent alcohol dehydrogenase;ethanol:NAD+ oxidoreductase (ALCOHOL-DEHYDROG-RXN), EC 1.1.1.1
   ethanol + NAD+ <-> acetaldehyde + NADH + H+  (system)
   Genes: PP_3839 or PP_4760